A KEGG organism pathway
Organism: Betaproteobacteria bacterium UKL13-2 (Prokaryotes > Bacteria > Betaproteobacteria > unclassified Betaproteobacteria)
The steps and any description are KEGG's general ones. This genome's genes are matched to them by orthology.

Genes
AEM42_06745: hypothetical protein [K07347]
AEM42_00280: hypothetical protein [K12340]

The pathway described above: Pertussis - Betaproteobacteria bacterium UKL13-2
KEGG pathway beb05133
Class: Human Diseases > Infectious disease: bacterial
